Transport reactions in Homo sapiens (part 6 of 20)
Subsystem of blankName (saracardoso/Metabolic_Models), a genome-scale metabolic model of Homo sapiens. It holds 4034 reactions and 586 genes.

- homoserine [cytosol] + isoleucine [extracellular] + Na+ [extracellular] → homoserine [extracellular] + isoleucine [cytosol] + Na+ [cytosol]. MAR05826, encoded by SLC7A6. PMID 14770309, 14770310.
- homoserine [extracellular] + lysine [cytosol] + Na+ [extracellular] → homoserine [cytosol] + lysine [extracellular] + Na+ [cytosol]. MAR05897, encoded by SLC7A6. PMID 14770309, 14770310.
- homoserine [cytosol] + lysine [extracellular] → homoserine [extracellular] + lysine [cytosol]. MAR05921, encoded by SLC7A9 and SLC7A6 and SLC3A1. PMID 14770309, 14770310. Closed in the default model.
- homoserine [extracellular] + Na+ [extracellular] + ornithine [cytosol] → homoserine [cytosol] + Na+ [cytosol] + ornithine [extracellular]. MAR05899, encoded by SLC7A6. PMID 14770309, 14770310.
- homoserine [cytosol] + ornithine [extracellular] → homoserine [extracellular] + ornithine [cytosol]. MAR05953, encoded by SLC7A9 and SLC7A6 and SLC3A1. PMID 14770309, 14770310. Closed in the default model.
- histidine [cytosol] + homoserine [extracellular] + Na+ [extracellular] → histidine [extracellular] + homoserine [cytosol] + Na+ [cytosol]. MAR05900, encoded by SLC7A6. PMID 14770309, 14770310.
- histidine [extracellular] + serine [cytosol] → histidine [cytosol] + serine [extracellular]. MAR05958, encoded by SLC7A9 and SLC7A6 and SLC3A1. PMID 14770309, 14770310. Closed in the default model.
- histidine [cytosol] + Na+ [extracellular] + serine [extracellular] → histidine [extracellular] + Na+ [cytosol] + serine [cytosol]. MAR05845, encoded by SLC7A6. PMID 14770309, 14770310.
- histidine [extracellular] + methionine [cytosol] → histidine [cytosol] + methionine [extracellular]. MAR05959, encoded by SLC7A9 and SLC7A6 and SLC3A1. PMID 14770309, 14770310. Closed in the default model.
- histidine [cytosol] + methionine [extracellular] + Na+ [extracellular] → histidine [extracellular] + methionine [cytosol] + Na+ [cytosol]. MAR05850, encoded by SLC7A6. PMID 14770309, 14770310.
- histidine [extracellular] + tryptophan [cytosol] → histidine [cytosol] + tryptophan [extracellular]. MAR05960, encoded by SLC7A9 and SLC7A6 and SLC3A1. PMID 14770309, 14770310. Closed in the default model.
- histidine [cytosol] + Na+ [extracellular] + tryptophan [extracellular] → histidine [extracellular] + Na+ [cytosol] + tryptophan [cytosol]. MAR05855, encoded by SLC7A6. PMID 14770309, 14770310.
- histidine [extracellular] + phenylalanine [cytosol] → histidine [cytosol] + phenylalanine [extracellular]. MAR05961, encoded by SLC7A9 and SLC7A6 and SLC3A1. PMID 14770309, 14770310. Closed in the default model.
- histidine [cytosol] + Na+ [extracellular] + phenylalanine [extracellular] → histidine [extracellular] + Na+ [cytosol] + phenylalanine [cytosol]. MAR05860, encoded by SLC7A6. PMID 14770309, 14770310.
- histidine [extracellular] + tyrosine [cytosol] → histidine [cytosol] + tyrosine [extracellular]. MAR05962, encoded by SLC7A9 and SLC7A6 and SLC3A1. PMID 14770309, 14770310. Closed in the default model.
- histidine [cytosol] + Na+ [extracellular] + tyrosine [extracellular] → histidine [extracellular] + Na+ [cytosol] + tyrosine [cytosol]. MAR05865, encoded by SLC7A6. PMID 14770309, 14770310.
- histidine [extracellular] + leucine [cytosol] → histidine [cytosol] + leucine [extracellular]. MAR05964, encoded by SLC7A9 and SLC7A6 and SLC3A1. PMID 14770309, 14770310. Closed in the default model.
- histidine [cytosol] + leucine [extracellular] + Na+ [extracellular] → histidine [extracellular] + leucine [cytosol] + Na+ [cytosol]. MAR05875, encoded by SLC7A6. PMID 14770309, 14770310.
- histidine [extracellular] + proline [cytosol] → histidine [cytosol] + proline [extracellular]. MAR05965, encoded by SLC7A9 and SLC7A6 and SLC3A1. PMID 14770309, 14770310. Closed in the default model.
- histidine [cytosol] + Na+ [extracellular] + proline [extracellular] → histidine [extracellular] + Na+ [cytosol] + proline [cytosol]. MAR05880, encoded by SLC7A6. PMID 14770309, 14770310.
- histidine [extracellular] + valine [cytosol] → histidine [cytosol] + valine [extracellular]. MAR05967, encoded by SLC7A9 and SLC7A6 and SLC3A1. PMID 14770309, 14770310. Closed in the default model.
- histidine [cytosol] + Na+ [extracellular] + valine [extracellular] → histidine [extracellular] + Na+ [cytosol] + valine [cytosol]. MAR05890, encoded by SLC7A6. PMID 14770309, 14770310.
- histidine [extracellular] + threonine [cytosol] → histidine [cytosol] + threonine [extracellular]. MAR05968, encoded by SLC7A9 and SLC7A6 and SLC3A1. PMID 14770309, 14770310. Closed in the default model.
- histidine [cytosol] + Na+ [extracellular] + threonine [extracellular] → histidine [extracellular] + Na+ [cytosol] + threonine [cytosol]. MAR05895, encoded by SLC7A6. PMID 14770309, 14770310.
- histidine [extracellular] + homoserine [cytosol] → histidine [cytosol] + homoserine [extracellular]. MAR05969, encoded by SLC7A9 and SLC7A6 and SLC3A1. PMID 14770309, 14770310. Closed in the default model.
- histidine [cytosol] + isoleucine [extracellular] + Na+ [extracellular] → histidine [extracellular] + isoleucine [cytosol] + Na+ [cytosol]. MAR05905, encoded by SLC7A6. PMID 14770309, 14770310.
- histidine [extracellular] + isoleucine [cytosol] → histidine [cytosol] + isoleucine [extracellular]. MAR05970, encoded by SLC7A9 and SLC7A6 and SLC3A1. PMID 14770309, 14770310. Closed in the default model.
- H+ [cytosol] + histidine [cytosol] + lysine [mitochondria] → H+ [mitochondria] + histidine [mitochondria] + lysine [cytosol]. MAR06303, encoded by SLC25A2. PMID 14598172. Closed in the default model.
- histidine [mitochondria] + lysine [cytosol] + H+ [inner mitochondria] → H+ [mitochondria] + histidine [cytosol] + lysine [mitochondria]. MAR06304, encoded by SLC25A2. PMID 14598172. Closed in the default model.
- H+ [cytosol] + histidine [cytosol] + ornithine [mitochondria] → H+ [mitochondria] + histidine [mitochondria] + ornithine [cytosol]. MAR06313, encoded by SLC25A15 or SLC25A2. PMID 14598172. Closed in the default model.
- histidine [mitochondria] + ornithine [cytosol] + H+ [inner mitochondria] → H+ [mitochondria] + histidine [cytosol] + ornithine [mitochondria]. MAR06314, encoded by SLC25A15 or SLC25A2. PMID 14598172. Closed in the default model.
- citrulline [mitochondria] + histidine [cytosol] + H+ [inner mitochondria] → citrulline [cytosol] + H+ [mitochondria] + histidine [mitochondria]. MAR06316, encoded by SLC25A2. PMID 14598172. Closed in the default model.
- citrulline [cytosol] + H+ [cytosol] + lysine [mitochondria] → citrulline [mitochondria] + H+ [mitochondria] + lysine [cytosol]. MAR06305, encoded by SLC25A2. PMID 14598172. Closed in the default model.
- citrulline [mitochondria] + lysine [cytosol] + H+ [inner mitochondria] → citrulline [cytosol] + H+ [mitochondria] + lysine [mitochondria]. MAR06306, encoded by SLC25A2. PMID 14598172. Closed in the default model.
- citrulline [cytosol] + histidine [mitochondria] + H+ [inner mitochondria] → citrulline [mitochondria] + H+ [mitochondria] + histidine [cytosol]. MAR06315, encoded by SLC25A2. PMID 14598172. Closed in the default model.
- citrulline [mitochondria] + ornithine [cytosol] + H+ [inner mitochondria] → citrulline [cytosol] + H+ [mitochondria] + ornithine [mitochondria]. MAR06317, encoded by SLC25A15 or SLC25A2. PMID 14598172. Closed in the default model.
- citrulline [cytosol] + H+ [cytosol] + ornithine [mitochondria] → citrulline [mitochondria] + H+ [mitochondria] + ornithine [cytosol]. MAR06318, encoded by SLC25A15 or SLC25A2. PMID 14598172. Closed in the default model.
- citrulline [mitochondria] + H+ [inner mitochondria] → citrulline [cytosol] + H+ [mitochondria]. MAR06327, encoded by SLC25A15 or SLC25A2. PMID 14598172, 8132483. Closed in the default model.
- citrulline [cytosol] + ornithine [extracellular] → citrulline [extracellular] + ornithine [cytosol]. Amino Acid-Polyamine-Organocation (Apc) Tcdb:2.A.3.8.15, encoded by SLC7A9. PMID 14770309, 14770310. Closed in the default model.
- lysine [cytosol] + ornithine [extracellular] ⇌ lysine [extracellular] + ornithine [cytosol]. MAR05579, encoded by SLC7A6 or SLC7A5. PMID 14770309, 14770310.
- lysine [extracellular] → lysine [cytosol]. MAR05071, encoded by SLC7A2 or SLC38A4 or SLC7A1 or SLC7A3. PMID 17466261, 7718542, 10049700, 10072483, 10391915, 10574970, 11004451, 11311135, 11389679, 11557028, 11564694, 11742812, 11827462, 12117417, 12824232, 14574404, 14770310, 7690540, 9751058, 9759917, 12883891, 16288981, 1904693, 4424190, 6432599, 9868191, 15465786, 16082501. Closed in the default model.
- lysine [cytosol] + Na+ [extracellular] + serine [extracellular] → lysine [extracellular] + Na+ [cytosol] + serine [cytosol]. MAR05842, encoded by SLC7A6 or SLC3A1 or SLC7A7. PMID 14770309, 14770310. Closed in the default model.
- lysine [extracellular] + serine [cytosol] → lysine [cytosol] + serine [extracellular]. MAR05910, encoded by SLC7A9 and SLC7A6 and SLC3A1. PMID 14770309, 14770310. Closed in the default model.
- lysine [cytosol] + methionine [extracellular] + Na+ [extracellular] → lysine [extracellular] + methionine [cytosol] + Na+ [cytosol]. MAR05847, encoded by SLC7A6. PMID 14770309, 14770310.
- lysine [extracellular] + methionine [cytosol] → lysine [cytosol] + methionine [extracellular]. MAR05911, encoded by SLC7A9 and SLC7A6 and SLC3A1. PMID 14770309, 14770310. Closed in the default model.
- lysine [cytosol] + Na+ [extracellular] + tryptophan [extracellular] → lysine [extracellular] + Na+ [cytosol] + tryptophan [cytosol]. MAR05852, encoded by SLC7A6. PMID 14770309, 14770310.
- lysine [extracellular] + tryptophan [cytosol] → lysine [cytosol] + tryptophan [extracellular]. MAR05912, encoded by SLC7A9 and SLC7A6 and SLC3A1. PMID 14770309, 14770310. Closed in the default model.
- lysine [cytosol] + Na+ [extracellular] + phenylalanine [extracellular] → lysine [extracellular] + Na+ [cytosol] + phenylalanine [cytosol]. MAR05857, encoded by SLC7A6. PMID 14770309, 14770310.
- lysine [extracellular] + phenylalanine [cytosol] → lysine [cytosol] + phenylalanine [extracellular]. MAR05913, encoded by SLC7A9 and SLC7A6 and SLC3A1. PMID 14770309, 14770310. Closed in the default model.
- lysine [cytosol] + Na+ [extracellular] + tyrosine [extracellular] → lysine [extracellular] + Na+ [cytosol] + tyrosine [cytosol]. MAR05862, encoded by SLC7A6. PMID 14770309, 14770310.
- lysine [extracellular] + tyrosine [cytosol] → lysine [cytosol] + tyrosine [extracellular]. MAR05914, encoded by SLC7A9 and SLC7A6 and SLC3A1. PMID 14770309, 14770310. Closed in the default model.
- leucine [extracellular] + lysine [cytosol] + Na+ [extracellular] → leucine [cytosol] + lysine [extracellular] + Na+ [cytosol]. MAR05872, encoded by SLC7A6. PMID 14770309, 14770310.
- isoleucine [cytosol] + leucine [extracellular] ⇌ isoleucine [extracellular] + leucine [cytosol]. MAR05562, encoded by SLC7A5. PMID 14770309, 14770310.
- isoleucine [cytosol] + serine [extracellular] ⇌ isoleucine [extracellular] + serine [cytosol]. MAR05511, encoded by SLC7A5. PMID 14770309, 14770310.
- isoleucine [cytosol] + methionine [extracellular] ⇌ isoleucine [extracellular] + methionine [cytosol]. MAR05522, encoded by SLC7A5. PMID 14770309, 14770310.
- isoleucine [cytosol] + tryptophan [extracellular] ⇌ isoleucine [extracellular] + tryptophan [cytosol]. MAR05532, encoded by SLC7A5 or ABCA1. PMID 14770309, 14770310.
- isoleucine [cytosol] + phenylalanine [extracellular] ⇌ isoleucine [extracellular] + phenylalanine [cytosol]. MAR05541, encoded by SLC7A5 or ABCA1. PMID 14770309, 14770310.
- isoleucine [cytosol] + tyrosine [extracellular] ⇌ isoleucine [extracellular] + tyrosine [cytosol]. MAR05549, encoded by SLC7A5. PMID 14770309, 14770310.
- isoleucine [cytosol] + proline [extracellular] ⇌ isoleucine [extracellular] + proline [cytosol]. MAR05567, encoded by SLC7A5. PMID 14770309, 14770310.
- isoleucine [cytosol] + valine [extracellular] ⇌ isoleucine [extracellular] + valine [cytosol]. MAR05574, encoded by SLC7A5. PMID 14770309, 14770310.
- isoleucine [cytosol] + threonine [extracellular] ⇌ isoleucine [extracellular] + threonine [cytosol]. MAR05576, encoded by SLC7A5. PMID 14770309, 14770310.
- isoleucine [extracellular] + Na+ [extracellular] + serine [cytosol] → isoleucine [cytosol] + Na+ [cytosol] + serine [extracellular]. MAR05815, encoded by SLC7A6. PMID 14770309, 14770310.
- isoleucine [cytosol] + Na+ [extracellular] + serine [extracellular] → isoleucine [extracellular] + Na+ [cytosol] + serine [cytosol]. MAR05646, encoded by SLC7A6 or SLC7A5. PMID 14770309, 14770310.
- isoleucine [extracellular] + methionine [cytosol] + Na+ [extracellular] → isoleucine [cytosol] + methionine [extracellular] + Na+ [cytosol]. MAR05816, encoded by SLC7A6. PMID 14770309, 14770310.
- isoleucine [cytosol] + methionine [extracellular] + Na+ [extracellular] → isoleucine [extracellular] + methionine [cytosol] + Na+ [cytosol]. MAR05661, encoded by SLC7A6 or SLC7A5. PMID 14770309, 14770310.
- isoleucine [extracellular] + Na+ [extracellular] + tryptophan [cytosol] → isoleucine [cytosol] + Na+ [cytosol] + tryptophan [extracellular]. MAR05817, encoded by SLC7A6. PMID 14770309, 14770310.
- isoleucine [cytosol] + Na+ [extracellular] + tryptophan [extracellular] → isoleucine [extracellular] + Na+ [cytosol] + tryptophan [cytosol]. MAR05676, encoded by SLC7A6 or SLC7A5. PMID 14770309, 14770310.
- isoleucine [extracellular] + Na+ [extracellular] + phenylalanine [cytosol] → isoleucine [cytosol] + Na+ [cytosol] + phenylalanine [extracellular]. MAR05818, encoded by SLC7A6. PMID 14770309, 14770310.
- isoleucine [cytosol] + Na+ [extracellular] + phenylalanine [extracellular] → isoleucine [extracellular] + Na+ [cytosol] + phenylalanine [cytosol]. MAR05691, encoded by SLC7A6. PMID 14770309, 14770310.
- isoleucine [extracellular] + Na+ [extracellular] + tyrosine [cytosol] → isoleucine [cytosol] + Na+ [cytosol] + tyrosine [extracellular]. MAR05819, encoded by SLC7A6. PMID 14770309, 14770310.
- isoleucine [cytosol] + Na+ [extracellular] + tyrosine [extracellular] → isoleucine [extracellular] + Na+ [cytosol] + tyrosine [cytosol]. MAR05706, encoded by SLC7A6. PMID 14770309, 14770310.
- isoleucine [extracellular] + leucine [cytosol] + Na+ [extracellular] → isoleucine [cytosol] + leucine [extracellular] + Na+ [cytosol]. MAR05821, encoded by SLC7A6. PMID 14770309, 14770310.
- isoleucine [cytosol] + leucine [extracellular] + Na+ [extracellular] → isoleucine [extracellular] + leucine [cytosol] + Na+ [cytosol]. MAR05736, encoded by SLC7A6. PMID 14770309, 14770310.
- isoleucine [extracellular] + Na+ [extracellular] + proline [cytosol] → isoleucine [cytosol] + Na+ [cytosol] + proline [extracellular]. MAR05822, encoded by SLC7A6. PMID 14770309, 14770310.
- isoleucine [cytosol] + Na+ [extracellular] + proline [extracellular] → isoleucine [extracellular] + Na+ [cytosol] + proline [cytosol]. MAR05751, encoded by SLC7A6. PMID 14770309, 14770310.
- isoleucine [extracellular] + Na+ [extracellular] + valine [cytosol] → isoleucine [cytosol] + Na+ [cytosol] + valine [extracellular]. MAR05824, encoded by SLC7A6. PMID 14770309, 14770310.
- isoleucine [cytosol] + Na+ [extracellular] + valine [extracellular] → isoleucine [extracellular] + Na+ [cytosol] + valine [cytosol]. MAR05781, encoded by SLC7A6. PMID 14770309, 14770310.
- isoleucine [extracellular] + Na+ [extracellular] + threonine [cytosol] → isoleucine [cytosol] + Na+ [cytosol] + threonine [extracellular]. MAR05825, encoded by SLC7A6. PMID 14770309, 14770310.
- isoleucine [cytosol] + Na+ [extracellular] + threonine [extracellular] → isoleucine [extracellular] + Na+ [cytosol] + threonine [cytosol]. MAR05796, encoded by SLC7A6. PMID 14770309, 14770310.
- isoleucine [extracellular] + lysine [cytosol] + Na+ [extracellular] → isoleucine [cytosol] + lysine [extracellular] + Na+ [cytosol]. MAR05902, encoded by SLC7A6. PMID 14770309, 14770310.
- isoleucine [cytosol] + lysine [extracellular] → isoleucine [extracellular] + lysine [cytosol]. MAR05922, encoded by SLC7A9 and SLC7A6 and SLC3A1. PMID 14770309, 14770310. Closed in the default model.
- isoleucine [extracellular] + Na+ [extracellular] + ornithine [cytosol] → isoleucine [cytosol] + Na+ [cytosol] + ornithine [extracellular]. MAR05904, encoded by SLC7A6. PMID 14770309, 14770310.
- isoleucine [cytosol] + ornithine [extracellular] → isoleucine [extracellular] + ornithine [cytosol]. MAR05954, encoded by SLC7A9 and SLC7A6 and SLC3A1. PMID 14770309, 14770310. Closed in the default model.
- chloride [extracellular] + isoleucine [extracellular] + 2 Na+ [extracellular] → chloride [cytosol] + isoleucine [cytosol] + 2 Na+ [cytosol]. MAR09594, encoded by SLC6A9 or SLC6A14. Closed in the default model.
- isoleucine [cytosol] + H+ [inner mitochondria] → H+ [mitochondria] + isoleucine [mitochondria]. MAR05107, no gene assigned. Closed in the default model.
- isoleucine [cytosol] → isoleucine [mitochondria]. Transport of Isoleucine, Mitochondrial (EC 1.1.1.42), no gene assigned. PMID 11004451. Closed in the default model.
- chloride [extracellular] + isoleucine [extracellular] + Na+ [extracellular] → chloride [cytosol] + isoleucine [cytosol] + Na+ [cytosol]. Iso-Leucine Transport by B0At3, encoded by CLTRN and SLC6A18. Closed in the default model.
- Na+ [extracellular] + ornithine [cytosol] + serine [extracellular] → Na+ [cytosol] + ornithine [extracellular] + serine [cytosol]. MAR05844, encoded by SLC7A6. PMID 14770309, 14770310.
- ornithine [extracellular] → ornithine [cytosol]. MAR05094, encoded by SLC7A2 or SLC38A4 or SLC7A1 or SLC7A3. PMID 14770310, 11004451, 15465786, 16082501, 17466261, 7718542, 10049700, 10072483, 10391915, 10574970, 11311135, 11389679, 11557028, 11564694, 11742812, 11827462, 12117417, 12824232, 14574404, 7690540, 9751058, 9759917, 12883891, 16288981, 1904693, 4424190, 6432599, 9868191. Closed in the default model.
- methionine [extracellular] + Na+ [extracellular] + ornithine [cytosol] → methionine [cytosol] + Na+ [cytosol] + ornithine [extracellular]. MAR05849, encoded by SLC7A6. PMID 14770309, 14770310.
- methionine [cytosol] + valine [extracellular] ⇌ methionine [extracellular] + valine [cytosol]. MAR05519, encoded by SLC7A5. PMID 14770309, 14770310.
- methionine [cytosol] + threonine [extracellular] ⇌ methionine [extracellular] + threonine [cytosol]. MAR05520, encoded by SLC7A5. PMID 14770309, 14770310.
- methionine [extracellular] + Na+ [extracellular] + serine [cytosol] → methionine [cytosol] + Na+ [cytosol] + serine [extracellular]. MAR05650, encoded by SLC7A6 or SLC7A5. PMID 14770309, 14770310.
- methionine [cytosol] + Na+ [extracellular] + serine [extracellular] → methionine [extracellular] + Na+ [cytosol] + serine [cytosol]. MAR05635, encoded by SLC7A6 or SLC7A5. PMID 14770309, 14770310.
- methionine [extracellular] + Na+ [extracellular] + tryptophan [cytosol] → methionine [cytosol] + Na+ [cytosol] + tryptophan [extracellular]. MAR05651, encoded by SLC7A6 or SLC7A5. PMID 14770309, 14770310.
- methionine [cytosol] + Na+ [extracellular] + tryptophan [extracellular] → methionine [extracellular] + Na+ [cytosol] + tryptophan [cytosol]. MAR05666, encoded by SLC7A6 or SLC7A5. PMID 14770309, 14770310.
- methionine [extracellular] + Na+ [extracellular] + phenylalanine [cytosol] → methionine [cytosol] + Na+ [cytosol] + phenylalanine [extracellular]. MAR05652, encoded by SLC7A6 or SLC7A5. PMID 14770309, 14770310.
- methionine [cytosol] + Na+ [extracellular] + phenylalanine [extracellular] → methionine [extracellular] + Na+ [cytosol] + phenylalanine [cytosol]. MAR05681, encoded by SLC7A6. PMID 14770309, 14770310.
- methionine [extracellular] + Na+ [extracellular] + tyrosine [cytosol] → methionine [cytosol] + Na+ [cytosol] + tyrosine [extracellular]. MAR05653, encoded by SLC7A6 or SLC7A5. PMID 14770309, 14770310.
- methionine [cytosol] + Na+ [extracellular] + tyrosine [extracellular] → methionine [extracellular] + Na+ [cytosol] + tyrosine [cytosol]. MAR05696, encoded by SLC7A6. PMID 14770309, 14770310.
- leucine [cytosol] + methionine [extracellular] + Na+ [extracellular] → leucine [extracellular] + methionine [cytosol] + Na+ [cytosol]. MAR05655, encoded by SLC7A6 or SLC7A5. PMID 14770309, 14770310.
- leucine [extracellular] + Na+ [extracellular] + serine [cytosol] → leucine [cytosol] + Na+ [cytosol] + serine [extracellular]. MAR05725, encoded by SLC7A6. PMID 14770309, 14770310.
- leucine [cytosol] + Na+ [extracellular] + serine [extracellular] → leucine [extracellular] + Na+ [cytosol] + serine [cytosol]. MAR05640, encoded by SLC7A6 or SLC7A5. PMID 14770309, 14770310.
- leucine [extracellular] + methionine [cytosol] + Na+ [extracellular] → leucine [cytosol] + methionine [extracellular] + Na+ [cytosol]. MAR05726, encoded by SLC7A6. PMID 14770309, 14770310.
- leucine [cytosol] + Na+ [extracellular] + tryptophan [extracellular] → leucine [extracellular] + Na+ [cytosol] + tryptophan [cytosol]. MAR05670, encoded by SLC7A6 or SLC7A5. PMID 14770309, 14770310.
- leucine [extracellular] + Na+ [extracellular] + tryptophan [cytosol] → leucine [cytosol] + Na+ [cytosol] + tryptophan [extracellular]. MAR05727, encoded by SLC7A6. PMID 14770309, 14770310.
- leucine [cytosol] + Na+ [extracellular] + phenylalanine [extracellular] → leucine [extracellular] + Na+ [cytosol] + phenylalanine [cytosol]. MAR05685, encoded by SLC7A6. PMID 14770309, 14770310.
- leucine [extracellular] + Na+ [extracellular] + phenylalanine [cytosol] → leucine [cytosol] + Na+ [cytosol] + phenylalanine [extracellular]. MAR05728, encoded by SLC7A6. PMID 14770309, 14770310.
- leucine [cytosol] + Na+ [extracellular] + tyrosine [extracellular] → leucine [extracellular] + Na+ [cytosol] + tyrosine [cytosol]. MAR05700, encoded by SLC7A6. PMID 14770309, 14770310.
- leucine [extracellular] + Na+ [extracellular] + tyrosine [cytosol] → leucine [cytosol] + Na+ [cytosol] + tyrosine [extracellular]. MAR05729, encoded by SLC7A6. PMID 14770309, 14770310.
- leucine [cytosol] + Na+ [extracellular] + proline [extracellular] → leucine [extracellular] + Na+ [cytosol] + proline [cytosol]. MAR05746, encoded by SLC7A6. PMID 14770309, 14770310.
- leucine [extracellular] + Na+ [extracellular] + proline [cytosol] → leucine [cytosol] + Na+ [cytosol] + proline [extracellular]. MAR05731, encoded by SLC7A6. PMID 14770309, 14770310.
- leucine [cytosol] + Na+ [extracellular] + valine [extracellular] → leucine [extracellular] + Na+ [cytosol] + valine [cytosol]. MAR05776, encoded by SLC7A6. PMID 14770309, 14770310.
- leucine [extracellular] + Na+ [extracellular] + valine [cytosol] → leucine [cytosol] + Na+ [cytosol] + valine [extracellular]. MAR05733, encoded by SLC7A6. PMID 14770309, 14770310.
- leucine [cytosol] + Na+ [extracellular] + threonine [extracellular] → leucine [extracellular] + Na+ [cytosol] + threonine [cytosol]. MAR05791, encoded by SLC7A6. PMID 14770309, 14770310.
- leucine [extracellular] + Na+ [extracellular] + threonine [cytosol] → leucine [cytosol] + Na+ [cytosol] + threonine [extracellular]. MAR05734, encoded by SLC7A6. PMID 14770309, 14770310.
- leucine [cytosol] + lysine [extracellular] → leucine [extracellular] + lysine [cytosol]. MAR05916, encoded by SLC7A9 and SLC7A6 and SLC3A1. PMID 14770309, 14770310. Closed in the default model.
- leucine [extracellular] + Na+ [extracellular] + ornithine [cytosol] → leucine [cytosol] + Na+ [cytosol] + ornithine [extracellular]. MAR05874, encoded by SLC7A6. PMID 14770309, 14770310.
- leucine [cytosol] + ornithine [extracellular] → leucine [extracellular] + ornithine [cytosol]. MAR05948, encoded by SLC7A9 and SLC7A6 and SLC3A1. PMID 14770309, 14770310. Closed in the default model.
- chloride [extracellular] + leucine [extracellular] + 2 Na+ [extracellular] → chloride [cytosol] + leucine [cytosol] + 2 Na+ [cytosol]. MAR09595, encoded by SLC6A9 or SLC6A14. Closed in the default model.
- leucine [cytosol] + H+ [inner mitochondria] → H+ [mitochondria] + leucine [mitochondria]. MAR05109, no gene assigned. Closed in the default model.
- leucine [cytosol] ⇌ leucine [mitochondria]. Transport of L-Leucine, Mitochondrial (EC 1.1.1.28), no gene assigned. PMID 11004451.
- L-dopa [extracellular] + leucine [cytosol] → L-dopa [cytosol] + leucine [extracellular]. Transport of 3, 4-Dihydroxy-L-Phenylalanine by Lat1 in Association with 4F2Hc, Across the Apical Surface of the Membranes, encoded by SLC7A5 and SLC3A2. PMID 19035290, 12634921, 11901210.
- L-dopa [cytosol] ⇌ L-dopa [extracellular]. MAR08081, encoded by SLC16A10.
- leucine [cytosol] + kynurenine [extracellular] ⇌ kynurenine [cytosol] + leucine [extracellular]. Transport of L-Kynurenine (EC 5.1.3.1), encoded by SLC43A1.
- kynurenine [extracellular] ⇌ kynurenine [cytosol]. Transport of L-Kynurenine, encoded by SLC43A1 or SLC43A2.
- chloride [extracellular] + leucine [extracellular] + Na+ [extracellular] → chloride [cytosol] + leucine [cytosol] + Na+ [cytosol]. Leucine Transport by B0At3, encoded by CLTRN and SLC6A18. Closed in the default model.
- cystine [extracellular] + leucine [cytosol] → cystine [cytosol] + leucine [extracellular]. Transport of L-Cystine in Exchange of L-Leucine by B0, +At Transporter, encoded by SLC7A9 and SLC3A1. PMID 10958334, 19184091, 18195088, 11546643. Closed in the default model.
- leucine [cytosol] + 3-O-methyldopa [extracellular] ⇌ 3-O-methyldopa [cytosol] + leucine [extracellular]. Transport of 3-O-Methyldopa, no gene assigned. PMID 2095572.
- 3-O-methyldopa [cytosol] → 3-O-methyldopa [mitochondria]. Transport of 3-Methoxy-Tyrosine into Mitochondrial, no gene assigned. Closed in the default model.
- H2O + Leucylleucine ⇌ 2 leucine in the cytosol. Hydrolysis of Leucylleucine, encoded by LAP3. PMID 1908238, 1931152.
- leucine [cytosol] + 3-Methylhistidine [extracellular] → leucine [extracellular] + 3-Methylhistidine [cytosol]. Transport of Methyl-Histidine by System L Transport (Lat1) (EC 3.1.1.4), no gene assigned. PMID 2506342. Closed in the default model.
- Na+ [cytosol] + 3-Methylhistidine [cytosol] → Na+ [extracellular] + 3-Methylhistidine [extracellular]. Transport of Methyl-Histidine by System N Transport (EC 3.1.1.4), no gene assigned. PMID 2506342. Closed in the default model.
- phenylalanine [cytosol] + 3-Methylhistidine [extracellular] ⇌ phenylalanine [extracellular] + 3-Methylhistidine [cytosol]. Transport of Methyl-Histidine by System L Transport (Lat2) (EC 3.1.1.4), no gene assigned. PMID 2506342.
- Na+ [extracellular] + phenylalanine [extracellular] → Na+ [cytosol] + phenylalanine [cytosol]. MAR05319, encoded by SLC7A2 or SLC38A1 or SLC38A2 or SLC38A4 or SLC7A1 or SLC7A3 or SLC6A19 or SLC6A14. Closed in the default model.
- phenylalanine [cytosol] → phenylalanine [extracellular]. MAR05082, encoded by (SLC7A8 and SLC3A2) or SLC7A2 or SLC7A5 or SLC16A10 or SLC36A1 or SLC7A1 or SLC43A1 or SLC7A7 or SLC7A3 or SLC43A2. PMID 12930836, 16288981, 911815, 10049700, 10574970, 11389679, 11557028, 11564694, 12824232, 14574404. Closed in the default model.
- phenylalanine [cytosol] + serine [extracellular] ⇌ phenylalanine [extracellular] + serine [cytosol]. MAR05502, encoded by SLC7A5. PMID 14770309, 14770310.
- phenylalanine [cytosol] + tryptophan [extracellular] ⇌ phenylalanine [extracellular] + tryptophan [cytosol]. MAR05523, encoded by SLC7A5. PMID 14770309, 14770310.
- phenylalanine [cytosol] + tyrosine [extracellular] ⇌ phenylalanine [extracellular] + tyrosine [cytosol]. MAR05533, encoded by SLC7A5 or ABCA1. PMID 14770309, 14770310.
- phenylalanine [cytosol] + proline [extracellular] ⇌ phenylalanine [extracellular] + proline [cytosol]. MAR05536, encoded by SLC7A5 or ABCA1. PMID 14770309, 14770310.
- phenylalanine [cytosol] + valine [extracellular] ⇌ phenylalanine [extracellular] + valine [cytosol]. MAR05538, encoded by SLC7A5 or ABCA1. PMID 14770309, 14770310.
- phenylalanine [cytosol] + threonine [extracellular] ⇌ phenylalanine [extracellular] + threonine [cytosol]. MAR05539, encoded by SLC7A5 or ABCA1. PMID 14770309, 14770310.
- Na+ [extracellular] + phenylalanine [extracellular] + serine [cytosol] → Na+ [cytosol] + phenylalanine [cytosol] + serine [extracellular]. MAR05680, encoded by SLC7A6. PMID 14770309, 14770310.
- Na+ [extracellular] + phenylalanine [cytosol] + serine [extracellular] → Na+ [cytosol] + phenylalanine [extracellular] + serine [cytosol]. MAR05637, encoded by SLC7A6 or SLC7A5. PMID 14770309, 14770310.
- Na+ [extracellular] + phenylalanine [extracellular] + tryptophan [cytosol] → Na+ [cytosol] + phenylalanine [cytosol] + tryptophan [extracellular]. MAR05682, encoded by SLC7A6. PMID 14770309, 14770310.
- Na+ [extracellular] + phenylalanine [cytosol] + tryptophan [extracellular] → Na+ [cytosol] + phenylalanine [extracellular] + tryptophan [cytosol]. MAR05667, encoded by SLC7A6 or SLC7A5. PMID 14770309, 14770310.
- Na+ [extracellular] + phenylalanine [extracellular] + tyrosine [cytosol] → Na+ [cytosol] + phenylalanine [cytosol] + tyrosine [extracellular]. MAR05683, encoded by SLC7A6. PMID 14770309, 14770310.
- Na+ [extracellular] + phenylalanine [cytosol] + tyrosine [extracellular] → Na+ [cytosol] + phenylalanine [extracellular] + tyrosine [cytosol]. MAR05698, encoded by SLC7A6. PMID 14770309, 14770310.
- Na+ [extracellular] + phenylalanine [extracellular] + proline [cytosol] → Na+ [cytosol] + phenylalanine [cytosol] + proline [extracellular]. MAR05686, encoded by SLC7A6. PMID 14770309, 14770310.
- Na+ [extracellular] + phenylalanine [cytosol] + proline [extracellular] → Na+ [cytosol] + phenylalanine [extracellular] + proline [cytosol]. MAR05743, encoded by SLC7A6. PMID 14770309, 14770310.
- Na+ [extracellular] + phenylalanine [extracellular] + valine [cytosol] → Na+ [cytosol] + phenylalanine [cytosol] + valine [extracellular]. MAR05688, encoded by SLC7A6. PMID 14770309, 14770310.
- Na+ [extracellular] + phenylalanine [cytosol] + valine [extracellular] → Na+ [cytosol] + phenylalanine [extracellular] + valine [cytosol]. MAR05773, encoded by SLC7A6. PMID 14770309, 14770310.
- Na+ [extracellular] + phenylalanine [extracellular] + threonine [cytosol] → Na+ [cytosol] + phenylalanine [cytosol] + threonine [extracellular]. MAR05689, encoded by SLC7A6. PMID 14770309, 14770310.
- Na+ [extracellular] + phenylalanine [cytosol] + threonine [extracellular] → Na+ [cytosol] + phenylalanine [extracellular] + threonine [cytosol]. MAR05788, encoded by SLC7A6. PMID 14770309, 14770310.
- Na+ [extracellular] + ornithine [cytosol] + phenylalanine [extracellular] → Na+ [cytosol] + ornithine [extracellular] + phenylalanine [cytosol]. MAR05859, encoded by SLC7A6. PMID 14770309, 14770310.
- ornithine [extracellular] + serine [cytosol] → ornithine [cytosol] + serine [extracellular]. MAR05942, encoded by SLC7A9 and SLC7A6 and SLC3A1. PMID 14770309, 14770310. Closed in the default model.
- Na+ [extracellular] + ornithine [cytosol] + tryptophan [extracellular] → Na+ [cytosol] + ornithine [extracellular] + tryptophan [cytosol]. MAR05854, encoded by SLC7A6. PMID 14770309, 14770310.
- methionine [cytosol] + ornithine [extracellular] → methionine [extracellular] + ornithine [cytosol]. MAR05943, encoded by SLC7A9 and SLC7A6 and SLC3A1. PMID 14770309, 14770310. Closed in the default model.
- methionine [extracellular] + Na+ [extracellular] + proline [cytosol] → methionine [cytosol] + Na+ [cytosol] + proline [extracellular]. MAR05656, encoded by SLC7A6 or SLC7A5. PMID 14770309, 14770310.
- methionine [cytosol] + Na+ [extracellular] + proline [extracellular] → methionine [extracellular] + Na+ [cytosol] + proline [cytosol]. MAR05741, encoded by SLC7A6. PMID 14770309, 14770310.
- methionine [extracellular] + Na+ [extracellular] + valine [cytosol] → methionine [cytosol] + Na+ [cytosol] + valine [extracellular]. MAR05658, encoded by SLC7A6 or SLC7A5. PMID 14770309, 14770310.
- methionine [cytosol] + Na+ [extracellular] + valine [extracellular] → methionine [extracellular] + Na+ [cytosol] + valine [cytosol]. MAR05771, encoded by SLC7A6. PMID 14770309, 14770310.
- methionine [extracellular] + Na+ [extracellular] + threonine [cytosol] → methionine [cytosol] + Na+ [cytosol] + threonine [extracellular]. MAR05659, encoded by SLC7A6 or SLC7A5. PMID 14770309, 14770310.
- methionine [cytosol] + Na+ [extracellular] + threonine [extracellular] → methionine [extracellular] + Na+ [cytosol] + threonine [cytosol]. MAR05786, encoded by SLC7A6. PMID 14770309, 14770310.
- chloride [extracellular] + methionine [extracellular] + 2 Na+ [extracellular] → chloride [cytosol] + methionine [cytosol] + 2 Na+ [cytosol]. MAR09597, encoded by SLC6A9 or SLC6A14. Closed in the default model.
- methionine [cytosol] → methionine [mitochondria]. MAR05112, no gene assigned. PMID 911815, 12930836, 16288981.
- chloride [extracellular] + methionine [extracellular] + Na+ [extracellular] → chloride [cytosol] + methionine [cytosol] + Na+ [cytosol]. Methionine Transport by B0At3, encoded by CLTRN and SLC6A18. Closed in the default model.
- serine [cytosol] + threonine [extracellular] ⇌ serine [extracellular] + threonine [cytosol]. MAR05509, encoded by SLC7A5. PMID 14770309, 14770310.
- serine [extracellular] → serine [cytosol]. MAR05079, encoded by (SLC7A8 and SLC3A2) or SLC7A2 or SLC7A5 or SLC36A1 or SLC7A10 or SLC7A1 or SLC43A1 or SLC7A7 or SLC7A3 or SLC43A2. PMID 12930836, 16288981, 911815, 10049700, 10574970, 11389679, 11557028, 11564694, 12824232, 14574404. Closed in the default model.
- serine [cytosol] + tryptophan [extracellular] ⇌ serine [extracellular] + tryptophan [cytosol]. MAR05501, encoded by SLC7A5. PMID 14770309, 14770310.
- serine [cytosol] + tyrosine [extracellular] ⇌ serine [extracellular] + tyrosine [cytosol]. MAR05503, encoded by SLC7A5. PMID 14770309, 14770310.
- serine [cytosol] + valine [extracellular] ⇌ serine [extracellular] + valine [cytosol]. MAR05508, encoded by SLC7A5. PMID 14770309, 14770310.
- Na+ [extracellular] + serine [extracellular] + tryptophan [cytosol] → Na+ [cytosol] + serine [cytosol] + tryptophan [extracellular]. MAR05636, encoded by SLC7A6 or SLC7A5. PMID 14770309, 14770310.
- Na+ [extracellular] + serine [cytosol] + tryptophan [extracellular] → Na+ [cytosol] + serine [extracellular] + tryptophan [cytosol]. MAR05665, encoded by SLC7A6 or SLC7A5. PMID 14770309, 14770310.
- Na+ [extracellular] + serine [extracellular] + tyrosine [cytosol] → Na+ [cytosol] + serine [cytosol] + tyrosine [extracellular]. MAR05638, encoded by SLC7A6 or SLC7A5. PMID 14770309, 14770310.
- Na+ [extracellular] + serine [cytosol] + tyrosine [extracellular] → Na+ [cytosol] + serine [extracellular] + tyrosine [cytosol]. MAR05695, encoded by SLC7A6. PMID 14770309, 14770310.
- Na+ [extracellular] + proline [cytosol] + serine [extracellular] → Na+ [cytosol] + proline [extracellular] + serine [cytosol]. MAR05641, encoded by SLC7A6 or SLC7A5. PMID 14770309, 14770310.
- proline [cytosol] + tryptophan [extracellular] ⇌ proline [extracellular] + tryptophan [cytosol]. MAR05527, encoded by SLC7A5 or ABCA1. PMID 14770309, 14770310.
- proline [cytosol] + tyrosine [extracellular] ⇌ proline [extracellular] + tyrosine [cytosol]. MAR05544, encoded by SLC7A5. PMID 14770309, 14770310.
- proline [cytosol] + valine [extracellular] ⇌ proline [extracellular] + valine [cytosol]. MAR05564, encoded by SLC7A5. PMID 14770309, 14770310.
- proline [cytosol] + threonine [extracellular] ⇌ proline [extracellular] + threonine [cytosol]. MAR05565, encoded by SLC7A5. PMID 14770309, 14770310.
- Na+ [extracellular] + proline [extracellular] + serine [cytosol] → Na+ [cytosol] + proline [cytosol] + serine [extracellular]. MAR05740, encoded by SLC7A6. PMID 14770309, 14770310.
- Na+ [extracellular] + proline [cytosol] + tryptophan [extracellular] → Na+ [cytosol] + proline [extracellular] + tryptophan [cytosol]. MAR05671, encoded by SLC7A6 or SLC7A5. PMID 14770309, 14770310.
- Na+ [extracellular] + proline [extracellular] + tryptophan [cytosol] → Na+ [cytosol] + proline [cytosol] + tryptophan [extracellular]. MAR05742, encoded by SLC7A6. PMID 14770309, 14770310.
- Na+ [extracellular] + proline [cytosol] + tyrosine [extracellular] → Na+ [cytosol] + proline [extracellular] + tyrosine [cytosol]. MAR05701, encoded by SLC7A6. PMID 14770309, 14770310.
- Na+ [extracellular] + proline [extracellular] + tyrosine [cytosol] → Na+ [cytosol] + proline [cytosol] + tyrosine [extracellular]. MAR05744, encoded by SLC7A6. PMID 14770309, 14770310.
- Na+ [extracellular] + proline [cytosol] + valine [extracellular] → Na+ [cytosol] + proline [extracellular] + valine [cytosol]. MAR05777, encoded by SLC7A6. PMID 14770309, 14770310.
- Na+ [extracellular] + proline [extracellular] + valine [cytosol] → Na+ [cytosol] + proline [cytosol] + valine [extracellular]. MAR05748, encoded by SLC7A6. PMID 14770309, 14770310.
- Na+ [extracellular] + proline [cytosol] + threonine [extracellular] → Na+ [cytosol] + proline [extracellular] + threonine [cytosol]. MAR05792, encoded by SLC7A6. PMID 14770309, 14770310.
- Na+ [extracellular] + proline [extracellular] + threonine [cytosol] → Na+ [cytosol] + proline [cytosol] + threonine [extracellular]. MAR05749, encoded by SLC7A6. PMID 14770309, 14770310.
- lysine [extracellular] + proline [cytosol] → lysine [cytosol] + proline [extracellular]. MAR05917, encoded by SLC7A9 and SLC7A6 and SLC3A1. PMID 14770309, 14770310. Closed in the default model.
- lysine [cytosol] + Na+ [extracellular] + proline [extracellular] → lysine [extracellular] + Na+ [cytosol] + proline [cytosol]. MAR05877, encoded by SLC7A6. PMID 14770309, 14770310.